filtered-Reactions.tbl (DriesClose/Validation-PaRMMoSaHN): fatty acid beta-oxidation (peroxisome, yeast)
Organism: an organism or community that the file does not name
5 reactions and 1 gene.

- H+ + O2 + strcoa => H2O2 + (2E)-Octadecenoyl-CoA in the cytosol. acyl-CoA oxidase (octadecanoyl-CoA), peroxisomal (EC 1.3.3.6), encoded by BPNJPA_01080.
- O2 + Palmitoyl-CoA => H2O2 + (2E)-Hexadecenoyl-CoA in the cytosol. acyl-CoA oxidase (hexadecanoyl-CoA), peroxisomal (EC 1.3.3.6), encoded by BPNJPA_01080.
- O2 + Myristoyl-CoA => H2O2 + (2E)-Tetradecenoyl-CoA in the cytosol. acyl-CoA oxidase (EC 1.3.3.6), encoded by BPNJPA_01080.
- O2 + Lauroyl-CoA => H2O2 + (2E)-Dodecenoyl-CoA in the cytosol. acyl-CoA oxidase (dodecanoyl-CoA), peroxisomal (EC 1.3.3.6), encoded by BPNJPA_01080.
- O2 + Decanoyl-CoA => H2O2 + (2E)-Decenoyl-CoA in the cytosol. acyl-CoA oxidase (decanoyl-CoA), peroxisomal (EC 1.3.3.6), encoded by BPNJPA_01080.